Lipopolysaccharide Biosynthesis  Recycling in Escherichia coli str. K-12 substr. MG1655
Subsystem of iAF1260 with DNA polymerase gene associations (u003f/transcript2flux), a genome-scale metabolic model of Escherichia coli str. K-12 substr. MG1655. It holds 68 reactions and 47 genes.

reaction | equation | compartment | EC | gene rule | PMID
ADP D glycero D manno heptose epimerase | ADP D glycero D manno heptose -> ADP L glycero D manno heptose | cytosol | 5.1.3.20 | rfaD | -
enterobacterial common antigen transferase flippase cytoplasm to periplasm | Undecaprenyl diphospho N acetylglucosamine N acetylmannosaminuronate N acetamido 4 6 dideoxy D galactose [cytosol] -> Undecaprenyl diphospho N acetylglucosamine N acetylmannosaminuronate N acetamido 4 6 dideoxy D galactose [periplasm] | several | - | wzxE | -
enterobacterial common antigen polymerase periplasm | 2 Undecaprenyl diphospho N acetylglucosamine N acetylmannosaminuronate N acetamido 4 6 dideoxy D galactose -> enterobacterial common antigen x2 undecaprenyl diphosphate + H + Undecaprenyl diphosphate | periplasm | - | wzyE and wzzE | -
enterobacterial common antigen polymerase periplasm | enterobacterial common antigen x2 undecaprenyl diphosphate + Undecaprenyl diphospho N acetylglucosamine N acetylmannosaminuronate N acetamido 4 6 dideoxy D galactose -> enterobacterial common antigen x3 undecaprenyl diphosphate + H + Undecaprenyl diphosphate | periplasm | - | wzyE and wzzE | -
enterobacterial common antigen polymerase periplasm | enterobacterial common antigen x3 undecaprenyl diphosphate + Undecaprenyl diphospho N acetylglucosamine N acetylmannosaminuronate N acetamido 4 6 dideoxy D galactose -> enterobacterial common antigen x4 undecaprenyl diphosphate + H + Undecaprenyl diphosphate | periplasm | - | wzyE and wzzE | -
enterobacterial common antigen x4 O antigen ligase periplasm | core oligosaccharide lipid A + enterobacterial common antigen x4 undecaprenyl diphosphate -> enterobacterial common antigen x4 core oligosaccharide lipid A + H + Undecaprenyl diphosphate | periplasm | - | waaL | -
enterobacterial common antigen x4 core oligosaccharide lipid A transport periplasm to extracellular | enterobacterial common antigen x4 core oligosaccharide lipid A [periplasm] -> enterobacterial common antigen x4 core oligosaccharide lipid A [extra_organism] | several | - | - | -
3 deoxy D manno octulosonic acid 8 phosphate synthase | D Arabinose 5 phosphate + H2O + Phosphoenolpyruvate -> 3 Deoxy D manno octulosonate 8 phosphate + Phosphate | cytosol | 4.1.2.16 | kdsA | -
3 deoxy manno octulosonate 8 phosphatase | H2O + 3 Deoxy D manno octulosonate 8 phosphate -> 3 Deoxy D manno 2 octulosonate + Phosphate | cytosol | 3.1.3.45 | kdsC | -
3 deoxy manno octulosonate cytidylyltransferase | CTP + 3 Deoxy D manno 2 octulosonate -> CMP 3 deoxy D manno octulosonate + Diphosphate | cytosol | 2.7.7.38 | kdsB | -
3 deoxy D manno octulosonic acid transferase | CMP 3 deoxy D manno octulosonate + 2 3 2 3 Tetrakis beta hydroxymyristoyl D glucosaminyl 1 6 beta D glucosamine 1 4 bisphosphate -> CMP + H + KDO lipid IV A | cytosol | 2.4.99.12 | waaA | -
3 deoxy D manno octulosonic acid transferase | CMP 3 deoxy D manno octulosonate + KDO lipid IV A -> CMP + H + KDO 2 lipid IV A | cytosol | 2.4.99.13 | waaA | -
Endotoxin Synthesis lauroyl transferase | Dodecanoyl ACP n C120ACP + KDO 2 lipid IV A -> acyl carrier protein + KDO 2 lipid IV A with laurate | cytosol | 2.3.1.241 | lpxL | -
UDP N acetylglucosamine acyltransferase | R 3 Hydroxytetradecanoyl acyl carrier protein + UDP N acetyl D glucosamine <-> acyl carrier protein + UDP 3 O 3 hydroxytetradecanoyl N acetylglucosamine | cytosol | 2.3.1.129 | acpP and lpxA | -
UDP 3 O acetylglucosamine deacetylase | H2O + UDP 3 O 3 hydroxytetradecanoyl N acetylglucosamine -> Acetate + UDP 3 O 3 hydroxytetradecanoyl D glucosamine | cytosol | 3.5.1.108 | lpxC | -
UDP 3 O 3 hydroxymyristoyl glucosamine acyltransferase | R 3 Hydroxytetradecanoyl acyl carrier protein + UDP 3 O 3 hydroxytetradecanoyl D glucosamine -> acyl carrier protein + H + UDP 2 3 bis 3 hydroxytetradecanoyl glucosamine | cytosol | 2.3.1.191 | lpxD | -
Lipid A disaccaride synthase | 2 3 Bis 3 hydroxytetradecanoyl beta D glucosaminyl 1 phosphate + UDP 2 3 bis 3 hydroxytetradecanoyl glucosamine -> H + Lipid A Disaccharide + UDP | cytosol | 2.4.1.182 | lpxB | -
Tetraacyldisaccharide 4 kinase | ATP + Lipid A Disaccharide -> ADP + H + 2 3 2 3 Tetrakis beta hydroxymyristoyl D glucosaminyl 1 6 beta D glucosamine 1 4 bisphosphate | cytosol | 2.7.1.130 | lpxK | -
UDP sugar hydrolase | H2O + UDP 2 3 bis 3 hydroxytetradecanoyl glucosamine -> 2 H + 2 3 Bis 3 hydroxytetradecanoyl beta D glucosaminyl 1 phosphate + UMP | cytosol | 3.6.1.54 | lpxH | -
Endotoxin Synthesis myristoyl transferase | KDO 2 lipid IV A with laurate + Myristoyl ACP n C140ACP -> acyl carrier protein + KDO 2 lipid A | cytosol | 2.3.1.243 | lpxM | -
heptosyltransferase I LPS core synthesis | ADP L glycero D manno heptose + KDO 2 lipid A -> ADP + H + heptosyl kdo2 lipidA | cytosol | 2.4 | waaC | -
heptosyltransferase II LPS core synthesis | ADP L glycero D manno heptose + heptosyl kdo2 lipidA -> ADP + H + heptosyl heptosyl kdo2 lipidA | cytosol | 2 | waaF | -
LPS heptose kinase I LPS core synthesis | ATP + heptosyl heptosyl kdo2 lipidA -> ADP + H + phospho heptosyl heptosyl kdo2 lipidA | cytosol | - | waaP | -
heptosyltransferase III LPS core synthesis | ADP L glycero D manno heptose + phospho heptosyl heptosyl kdo2 lipidA -> ADP + H + heptosyl phospho heptosyl heptosyl kdo2 lipidA | cytosol | - | waaQ | -
LPS heptose kinase II LPS core synthesis | ATP + heptosyl phospho heptosyl heptosyl kdo2 lipidA -> ADP + H + phospho heptosyl phospho heptosyl heptosyl kdo2 lipidA | cytosol | - | waaY | -
3 deoxy D manno octulosonic acid transferase III LPS core biosynthesis | CMP 3 deoxy D manno octulosonate + phospho heptosyl phospho heptosyl heptosyl kdo2 lipidA -> CMP + H + kdo phospho heptosyl phospho heptosyl heptosyl kdo2 lipidA | cytosol | - | waaZ | -
rhamnosyltransferase I LPS core biosynthesis | dTDP L rhamnose + kdo phospho heptosyl phospho heptosyl heptosyl kdo2 lipidA -> dTDP + H + inner core oligosaccharide lipid A E coli | cytosol | - | waaS | -
glucosyltransferase I LPS core synthesis | inner core oligosaccharide lipid A E coli + UDPglucose -> glucosyl inner core oligosaccharide lipid A + H + UDP | cytosol | - | waaG | -
galactosyltransferase I LPS core synthesis | glucosyl inner core oligosaccharide lipid A + UDPglucose -> galactosyl glucosyl inner core oligosaccharide lipid A + H + UDP | cytosol | - | waaB | -
glucosyltransferase II LPS core synthesis | galactosyl glucosyl inner core oligosaccharide lipid A + UDPglucose -> glucosyl galactosyl glucosyl inner core oligosaccharide lipid A + H + UDP | cytosol | - | waaO | -
glucosyltransferase III LPS core synthesis | glucosyl galactosyl glucosyl inner core oligosaccharide lipid A + UDPglucose -> glucosyl glucosyl galactosyl glucosyl inner core oligosaccharide lipid A + H + UDP | cytosol | - | waaJ | -
heptosyltransferase IV LPS core synthesis | ADP L glycero D manno heptose + glucosyl glucosyl galactosyl glucosyl inner core oligosaccharide lipid A -> ADP + core oligosaccharide lipid A + H | cytosol | 2.4.1.56 | waaU | -
core oligosaccharide lipid A transport via ABC system periplasm | ATP [cytosol] + core oligosaccharide lipid A [cytosol] + H2O [cytosol] -> ADP [cytosol] + H [cytosol] + Phosphate [cytosol] + core oligosaccharide lipid A [periplasm] | several | - | msbA | -
core oligosaccharide lipid A transport via vector periplasm to extracellular | core oligosaccharide lipid A [periplasm] -> core oligosaccharide lipid A [extra_organism] | several | - | - | -
core oligosaccharide lipid Ahexadecanoate transferase n C160 extracellular membrane | core oligosaccharide lipid A + H + Hexadecanoate n C160 -> H2O + hepta acylated core oligosaccharide lipid A E coli | extra_organism | - | pagP | -
4 amino 4 deoxy L arabinotransferase LPS lipid A modification periplasmic face of membrane | core oligosaccharide lipid A + undecaprenyl phosphate 4 amino 4 deoxy L arabinose -> 4 Amino 4 deoxy L arabinose modified core oligosaccharide lipid A + Undecaprenyl phosphate | periplasm | - | arnT | -
arabinose modified core oligosaccharide lipid A transport via vector periplasm to extracellular | 4 Amino 4 deoxy L arabinose modified core oligosaccharide lipid A [periplasm] -> 4 Amino 4 deoxy L arabinose modified core oligosaccharide lipid A [extra_organism] | several | - | - | -
undecaprenyl phosphate transport cytoplasm to periplasm | Undecaprenyl phosphate [periplasm] -> Undecaprenyl phosphate [cytosol] | several | - | - | -
undecaprenyl phosphate L Ara4FN transferase | Undecaprenyl phosphate + uridine 5 diphospho beta 4 deoxy 4 formamido L arabinose -> undecaprenyl phosphate 4 amino 4 formyl L arabinose + UDP | cytosol | - | arnC | -
undecaprenyl phosphate L Ara4FN formylase | H2O + undecaprenyl phosphate 4 amino 4 formyl L arabinose -> Formate + undecaprenyl phosphate 4 amino 4 deoxy L arabinose | cytosol | - | - | -
transport cytoplasm to periplasm | undecaprenyl phosphate 4 amino 4 deoxy L arabinose [cytosol] -> undecaprenyl phosphate 4 amino 4 deoxy L arabinose [periplasm] | several | - | - | -
O16 anitgen x4 ligase periplasm | core oligosaccharide lipid A + O16 antigen x4 undecaprenyl diphosphate -> H + O16 antigen x4 core oligosaccharide lipid A + Undecaprenyl diphosphate | periplasm | - | waaL | -
O16 antigen x4 core oligosaccharide lipid A transport periplasm to extracellular | O16 antigen x4 core oligosaccharide lipid A [periplasm] -> O16 antigen x4 core oligosaccharide lipid A [extra_organism] | several | - | - | -
lipid A transport via ABC system periplasm | ATP [cytosol] + H2O [cytosol] + KDO 2 lipid A [cytosol] -> ADP [cytosol] + H [cytosol] + Phosphate [cytosol] + KDO 2 lipid A [periplasm] | several | - | msbA | -
lipid A transport via vector periplasm to extracellular | KDO 2 lipid A [periplasm] -> KDO 2 lipid A [extra_organism] | several | - | - | -
Lipid Ahexadecanoate transferase n C160 extracellular membrane | H + Hexadecanoate n C160 + KDO 2 lipid A -> H2O + hepta acylated KDO 2 lipid A | extra_organism | - | pagP | -
phosphoethanolamine transferase c C161 | KDO 2 lipid A + phosphatidylethanolamine dihexadec 9enoyl n C161 -> 1 2 Diacyl sn glycerol dihexadec 9 enoyl n C161 + phosphoethanolamine KDO 2 lipid A | periplasm | - | eptB | -
phosphoethanolamine lipid A transport via vector periplasm to extracellular | phosphoethanolamine KDO 2 lipid A [periplasm] -> phosphoethanolamine KDO 2 lipid A [extra_organism] | several | - | - | -
phosphoethanolamine transferase c C161 | KDO 2 lipid A + phosphatidylethanolamine dioctadec 11 enoyl n C181 -> 1 2 Diacyl sn glycerol dioctadec 11 enoyl n C181 + phosphoethanolamine KDO 2 lipid A | periplasm | - | eptB | -
Endotoxin Synthesis palmitoleoyl ACP | cis hexadec 9 enoyl acyl carrier protein n C161 + KDO 2 lipid IV A -> acyl carrier protein + KDO 2 lipid IV A with palmitoleoyl | cytosol | - | lpxP | -
Endotoxin Synthesis myristoyl transferase | KDO 2 lipid IV A with palmitoleoyl + Myristoyl ACP n C140ACP -> acyl carrier protein + cold adapted KDO 2 lipid A | cytosol | - | lpxM | -
lipid cold A transport via ABC system periplasm | ATP [cytosol] + H2O [cytosol] + cold adapted KDO 2 lipid A [cytosol] -> ADP [cytosol] + H [cytosol] + Phosphate [cytosol] + cold adapted KDO 2 lipid A [periplasm] | several | - | msbA | -
cold lipid A transport via vector periplasm to extracellular | cold adapted KDO 2 lipid A [periplasm] -> cold adapted KDO 2 lipid A [extra_organism] | several | - | - | -
rhamanosyl N acetylglucosamyl undecaprenyl diphosphate O acetyltransferase LPS O16 antigen biosynthesis | Acetyl CoA + rhamanosyl N acetylglucosamyl undecaprenyl diphosphate -> O acetyl rhamanosyl N acetylglucosamyl undecaprenyl diphosphate + CoA | cytosol | - | wbbJ | -
glucosyltransferase I LPS O16 antigen biosynthesis | O acetyl rhamanosyl N acetylglucosamyl undecaprenyl diphosphate + UDPglucose -> glucosyl O acetyl rhamanosyl N acetylglucosamyl undecaprenyl diphosphate + H + UDP | cytosol | - | wbbK | -
galactofuranosyltransferase LPS O16 antigen biosynthesis | glucosyl O acetyl rhamanosyl N acetylglucosamyl undecaprenyl diphosphate + UDP D galacto 1 4 furanose -> galactofuranosyl glucosyl O acetyl rhamanosyl N acetylglucosamyl undecaprenyl diphosphate + H + UDP | cytosol | - | wbbI | -
glucosyltransferase II LPS O16 antigen biosynthesis | galactofuranosyl glucosyl O acetyl rhamanosyl N acetylglucosamyl undecaprenyl diphosphate + UDPglucose -> H + O16 antigen undecaprenyl diphosphate + UDP | cytosol | - | - | -
O16 antigen flippase cytoplasm to periplasm | O16 antigen undecaprenyl diphosphate [cytosol] -> O16 antigen undecaprenyl diphosphate [periplasm] | several | - | rfbX | -
O16 antigen polymerase periplasm | 2 O16 antigen undecaprenyl diphosphate -> H + O16 antigen x2 undecaprenyl diphosphate + Undecaprenyl diphosphate | periplasm | - | wbbH and wzzB | -
O16 antigen polymerase periplasm | O16 antigen x2 undecaprenyl diphosphate + O16 antigen undecaprenyl diphosphate -> H + O16 antigen x3 undecaprenyl diphosphate + Undecaprenyl diphosphate | periplasm | - | wbbH and wzzB | -
O16 antigen polymerase periplasm | O16 antigen x3 undecaprenyl diphosphate + O16 antigen undecaprenyl diphosphate -> H + O16 antigen x4 undecaprenyl diphosphate + Undecaprenyl diphosphate | periplasm | - | wbbH and wzzB | -
sedoheptulose 7 phosphate isomerase | Sedoheptulose 7 phosphate -> D Glycero D manno heptose 7 phosphate | cytosol | 5.3.1.28 | gmhA | -
D glycero D manno heptose 7 phosphate kinase | ATP + D Glycero D manno heptose 7 phosphate -> ADP + D Glycero D manno heptose 1 7 bisphosphate + H | cytosol | - | hldE | -
D glycero D manno heptose 1 7 bisphosphate phosphatase | D Glycero D manno heptose 1 7 bisphosphate + H2O -> D Glycero D manno heptose 1 phosphate + Phosphate | cytosol | - | gmhB | -
D glycero D manno hepose 1 phosphate adenyltransferase | ATP + D Glycero D manno heptose 1 phosphate + H -> ADP D glycero D manno heptose + Diphosphate | cytosol | 2.7.7.70 | hldE | -
UDP glucuronate C 4 decarboxylase | NAD+ + UDP D glucuronate -> CO2 + Nicotinamide adenine dinucleotide reduced + UDP 4 keto pyranose | cytosol | 1.1.1.305 | arnA | -
UDP 4 ketopentoseUDP 4 amino 4 deoxy L arabinose aminotransferase | L Glutamate + UDP 4 keto pyranose <-> 2 Oxoglutarate + uridine 5 diphospho beta 4 deoxy 4 amino L arabinose | cytosol | 2.6.1.87 | arnB | -
UDP L Ara4N formyltransferase | 10 Formyltetrahydrofolate + uridine 5 diphospho beta 4 deoxy 4 amino L arabinose -> H + 5 6 7 8 Tetrahydrofolate + uridine 5 diphospho beta 4 deoxy 4 formamido L arabinose | cytosol | 2.1.2.13 | arnA | -

Genes: rfaD, msbA, waaL, wzyE, wzzE, wzxE, lpxL, lpxM, lpxP, waaB, waaG, waaO, waaJ, hldE, gmhB, waaP, waaY, waaC, waaF, waaQ, waaU, kdsB, kdsC, kdsA, arnT, pagP, lpxB, waaA, waaZ, wbbH, wzzB, wbbJ, rfbX, wbbI, wbbK, eptB, waaS, gmhA, lpxK, lpxD, acpP, lpxA, arnA, arnB, lpxC, arnC, lpxH